Cell Envelope Biosynthesis in an organism or community that the file does not name
Subsystem of E_coli_IAI1 (behzadk/ParaGEM), a genome-scale metabolic model of an organism or community that the file does not name. It holds 136 reactions and 61 genes.
The model file names no subsystems; reactions are grouped by the subsystem or pathway that their identifiers have in BiGG, VMH, KEGG or MetaCyc, so a group may be only a fragment of its pathway.

- Acetoacetyl-ACP + H+ + NADPH <=> (3R)-3-Hydroxyacyl-[acyl-carrier protein] + NADP+ in the cytosol. 3-oxoacyl-[acyl-carrier-protein] reductase (n-C4:0) (EC 1.1.1.100), encoded by CAQ97992_1 or CAQ99836_1 or CAR01221_1.
- (3R)-3-Hydroxyacyl-[acyl-carrier protein] => But-2-enoyl-[acyl-carrier protein] + H2O in the cytosol. 3-hydroxyacyl-[acyl-carrier-protein] dehydratase (n-C4:0) (EC 4.2.1.58), encoded by CAQ97067_1 or CAQ97859_1.
- But-2-enoyl-[acyl-carrier protein] + H+ + NADH => Butyryl-ACP (n-C4:0ACP) + NAD+ in the cytosol. Enoyl-[acyl-carrier-protein] reductase (NADH) (n-C4:0) (EC 2.3.1.-), encoded by CAQ98172_1.
- Butyryl-ACP (n-C4:0ACP) + H+ + Malonyl-[acyl-carrier protein] => 3-Oxohexanoyl-[acyl-carrier protein] + Acyl carrier protein + CO2 in the cytosol. 3-oxoacyl-[acyl-carrier-protein] synthase (n-C6:0) (EC 2.3.1.86), encoded by CAQ97994_1 or CAQ99242_1.
- 3-Oxohexanoyl-[acyl-carrier protein] + H+ + NADPH <=> (R)-3-Hydroxyhexanoyl-[acyl-carrier protein] + NADP+ in the cytosol. 3-oxoacyl-[acyl-carrier-protein] reductase (n-C6:0) (EC 2.3.1.86), encoded by CAQ97992_1 or CAQ99836_1 or CAR01221_1.
- (R)-3-Hydroxyhexanoyl-[acyl-carrier protein] => H2O + Trans-Hex-2-enoyl-[acyl-carrier protein] in the cytosol. 3-hydroxyacyl-[acyl-carrier-protein] dehydratase (n-C6:0) (EC 4.2.1.59), encoded by CAQ97067_1 or CAQ97859_1.
- H+ + NADH + Trans-Hex-2-enoyl-[acyl-carrier protein] => Hexanoyl-ACP (n-C6:0ACP) + NAD+ in the cytosol. Enoyl-[acyl-carrier-protein] reductase (NADH) (n-C6:0) (EC 2.3.1.-), encoded by CAQ98172_1.
- H+ + Hexanoyl-ACP (n-C6:0ACP) + Malonyl-[acyl-carrier protein] => 3-Oxooctanoyl-[acyl-carrier protein] + Acyl carrier protein + CO2 in the cytosol. 3-oxoacyl-[acyl-carrier-protein] synthase (n-C8:0) (EC 2.3.1.86), encoded by CAQ97994_1 or CAQ99242_1.
- 3-Oxooctanoyl-[acyl-carrier protein] + H+ + NADPH <=> (R)-3-Hydroxyoctanoyl-[acyl-carrier protein] + NADP+ in the cytosol. 3-oxoacyl-[acyl-carrier-protein] reductase (n-C8:0) (EC 2.3.1.86), encoded by CAQ97992_1 or CAQ99836_1 or CAR01221_1.
- (R)-3-Hydroxyoctanoyl-[acyl-carrier protein] => H2O + Trans-Oct-2-enoyl-[acyl-carrier protein] in the cytosol. 3-hydroxyacyl-[acyl-carrier-protein] dehydratase (n-C8:0) (EC 4.2.1.59), encoded by CAQ97067_1 or CAQ97859_1.
- H+ + NADH + Trans-Oct-2-enoyl-[acyl-carrier protein] => NAD+ + Octanoyl-ACP (n-C8:0ACP) in the cytosol. Enoyl-[acyl-carrier-protein] reductase (NADH) (n-C8:0) (EC 2.3.1.-), encoded by CAQ98172_1.
- H+ + Malonyl-[acyl-carrier protein] + Octanoyl-ACP (n-C8:0ACP) => 3-Oxodecanoyl-[acyl-carrier protein] + Acyl carrier protein + CO2 in the cytosol. 3-oxoacyl-[acyl-carrier-protein] synthase (n-C10:0) (EC 2.3.1.86), encoded by CAQ97994_1 or CAQ99242_1.
- 3-Oxodecanoyl-[acyl-carrier protein] + H+ + NADPH <=> (R)-3-Hydroxydecanoyl-[acyl-carrier protein] + NADP+ in the cytosol. 3-oxoacyl-[acyl-carrier-protein] reductase (n-C10:0) (EC 2.3.1.86), encoded by CAQ97992_1 or CAQ99836_1 or CAR01221_1.
- (R)-3-Hydroxydecanoyl-[acyl-carrier protein] => H2O + Trans-Dec-2-enoyl-[acyl-carrier protein] in the cytosol. 3-hydroxyacyl-[acyl-carrier-protein] dehydratase (n-C10:0) (EC 4.2.1.59), encoded by CAQ97067_1 or CAQ97859_1.
- H+ + NADH + Trans-Dec-2-enoyl-[acyl-carrier protein] => Decanoyl-ACP (n-C10:0ACP) + NAD+ in the cytosol. Enoyl-[acyl-carrier-protein] reductase (NADH) (n-C10:0) (EC 2.3.1.-), encoded by CAQ98172_1.
- Decanoyl-ACP (n-C10:0ACP) + H+ + Malonyl-[acyl-carrier protein] => 3-Oxododecanoyl-[acyl-carrier protein] + Acyl carrier protein + CO2 in the cytosol. 3-oxoacyl-[acyl-carrier-protein] synthase (n-C12:0) (EC 2.3.1.86), encoded by CAQ97994_1 or CAQ99242_1.
- 3-Oxododecanoyl-[acyl-carrier protein] + H+ + NADPH <=> (R)-3-Hydroxydodecanoyl-[acyl-carrier protein] + NADP+ in the cytosol. 3-oxoacyl-[acyl-carrier-protein] reductase (n-C12:0) (EC 2.3.1.86), encoded by CAQ97992_1 or CAQ99836_1 or CAR01221_1.
- (R)-3-Hydroxydodecanoyl-[acyl-carrier protein] => H2O + Trans-Dodec-2-enoyl-[acyl-carrier protein] in the cytosol. 3-hydroxyacyl-[acyl-carrier-protein] dehydratase (n-C12:0) (EC 4.2.1.59), encoded by CAQ97067_1 or CAQ97859_1.
- H+ + NADH + Trans-Dodec-2-enoyl-[acyl-carrier protein] => Dodecanoyl-ACP (n-C12:0ACP) + NAD+ in the cytosol. Enoyl-[acyl-carrier-protein] reductase (NADH) (n-C12:0) (EC 2.3.1.-), encoded by CAQ98172_1.
- Dodecanoyl-ACP (n-C12:0ACP) + H+ + Malonyl-[acyl-carrier protein] => 3-Oxotetradecanoyl-[acyl-carrier protein] + Acyl carrier protein + CO2 in the cytosol. 3-oxoacyl-[acyl-carrier-protein] synthase (n-C14:0) (EC 2.3.1.86), encoded by CAQ97994_1 or CAQ99242_1.
- 3-Oxotetradecanoyl-[acyl-carrier protein] + H+ + NADPH <=> (R)-3-Hydroxytetradecanoyl-[acyl-carrier protein] + NADP+ in the cytosol. 3-oxoacyl-[acyl-carrier-protein] reductase (n-C14:0) (EC 2.3.1.86), encoded by CAQ97992_1 or CAQ99836_1 or CAR01221_1.
- (R)-3-Hydroxytetradecanoyl-[acyl-carrier protein] => H2O + Trans-Tetradec-2-enoyl-[acyl-carrier protein] in the cytosol. 3-hydroxyacyl-[acyl-carrier-protein] dehydratase (n-C14:0) (EC 4.2.1.59), encoded by CAQ97067_1 or CAQ97859_1.
- H+ + NADH + Trans-Tetradec-2-enoyl-[acyl-carrier protein] => Myristoyl-ACP (n-C14:0ACP) + NAD+ in the cytosol. Enoyl-[acyl-carrier-protein] reductase (NADH) (n-C14:0) (EC 2.3.1.-), encoded by CAQ98172_1.
- H+ + Malonyl-[acyl-carrier protein] + Myristoyl-ACP (n-C14:0ACP) => 3-Oxohexadecanoyl-[acyl-carrier protein] + Acyl carrier protein + CO2 in the cytosol. 3-oxoacyl-[acyl-carrier-protein] synthase (n-C16:0) (EC 2.3.1.86), encoded by CAQ97994_1 or CAQ99242_1.
- 3-Oxohexadecanoyl-[acyl-carrier protein] + H+ + NADPH <=> R-3-hydroxypalmitoyl-[acyl-carrier protein] + NADP+ in the cytosol. 3-oxoacyl-[acyl-carrier-protein] reductase (n-C16:0) (EC 2.3.1.86), encoded by CAQ97992_1 or CAQ99836_1 or CAR01221_1.
- R-3-hydroxypalmitoyl-[acyl-carrier protein] => H2O + Trans-Hexadec-2-enoyl-[acyl-carrier protein] in the cytosol. 3-hydroxyacyl-[acyl-carrier-protein] dehydratase (n-C16:0) (EC 4.2.1.59), encoded by CAQ97067_1 or CAQ97859_1.
- H+ + NADH + Trans-Hexadec-2-enoyl-[acyl-carrier protein] => NAD+ + Palmitoyl-ACP (n-C16:0ACP) in the cytosol. Enoyl-[acyl-carrier-protein] reductase (NADH) (n-C16:0) (EC 1.3.1.9), encoded by CAQ98172_1.
- H+ + Malonyl-[acyl-carrier protein] + Palmitoyl-ACP (n-C16:0ACP) => 3-Oxooctadecanoyl-[acyl-carrier protein] + Acyl carrier protein + CO2 in the cytosol. 3-oxoacyl-[acyl-carrier-protein] synthase (n-C18:0) (EC 2.3.1.41), encoded by CAQ97994_1 or CAQ99242_1.
- 3-Oxooctadecanoyl-[acyl-carrier protein] + H+ + NADPH <=> (R)-3-Hydroxyoctadecanoyl-[acyl-carrier protein] + NADP+ in the cytosol. 3-oxoacyl-[acyl-carrier-protein] reductase (n-C18:0) (EC 1.1.1.100), encoded by CAQ97992_1 or CAQ99836_1 or CAR01221_1.
- (R)-3-Hydroxyoctadecanoyl-[acyl-carrier protein] => H2O + Trans-octadec-2-enoyl-[acyl-carrier protein] in the cytosol. 3-hydroxyacyl-[acyl-carrier-protein] dehydratase (n-C18:0) (EC 4.2.1.61), encoded by CAQ97067_1 or CAQ97859_1.
- H+ + NADH + Trans-octadec-2-enoyl-[acyl-carrier protein] => NAD+ + Octadecanoyl-ACP (n-C18:0ACP) in the cytosol. Enoyl-[acyl-carrier-protein] reductase (NADH) (n-C18:0) (EC 1.3.1.9), encoded by CAQ98172_1.
- H+ + NADPH + Trans-octadec-2-enoyl-[acyl-carrier protein] => NADP+ + Octadecanoyl-ACP (n-C18:0ACP) in the cytosol. Enoyl-[acyl-carrier-protein] reductase (NADPH) (n-C18:0) (EC 1.3.1.10), encoded by CAQ98172_1.
- Acyl carrier protein + ATP + Tetradecanoate (n-C14:0) => AMP + Myristoyl-ACP (n-C14:0ACP) + Diphosphate in the cytosol. Acyl-[acyl-carrier-protein] synthetase (n-C14:0) (EC 6.2.1.20), encoded by CAQ99762_1 or (CAQ97993_1 and CAQ99762_1).
- H2O + Myristoyl-ACP (n-C14:0ACP) => Acyl carrier protein + H+ + Tetradecanoate (n-C14:0) in the cytosol. Fatty-acyl-ACP hydrolase (EC 3.1.2.14), encoded by CAQ97276_1.
- Acyl carrier protein + ATP + Tetradecenoate (n-C14:1) => AMP + Diphosphate + Cis-tetradec-7-enoyl-[acyl-carrier protein] (n-C14:1) in the cytosol. Acyl-[acyl-carrier-protein] synthetase  (n-C14:1) (EC 6.2.1.20), encoded by CAQ99762_1 or (CAQ97993_1 and CAQ99762_1).
- H+ + Malonyl-[acyl-carrier protein] + Cis-tetradec-7-enoyl-[acyl-carrier protein] (n-C14:1) => 3-oxo-cis-palm-9-eoyl-[acyl-carrier protein] + Acyl carrier protein + CO2 in the cytosol. 3-oxoacyl-[acyl-carrier-protein] synthase (n-C16:1) (EC 2.3.1.41), encoded by CAQ99242_1.
- 3-oxo-cis-palm-9-eoyl-[acyl-carrier protein] + H+ + NADPH => (R)-3-hydroxy-cis-palm-9-eoyl-[acyl-carrier protein] + NADP+ in the cytosol. 3-oxoacyl-[acyl-carrier-protein] reductase (n-C16:1) (EC 1.1.1.100), encoded by CAQ97992_1 or CAQ99836_1 or CAR01221_1.
- (R)-3-hydroxy-cis-palm-9-eoyl-[acyl-carrier protein] => H2O + Trans-3-cis-9-palmitoleoyl-[acyl-carrier protein] in the cytosol. 3-hydroxyacyl-[acyl-carrier-protein] dehydratase (n-C16:1) (EC 4.2.1.61), encoded by CAQ97067_1 or CAQ97859_1.
- H+ + NADH + Trans-3-cis-9-palmitoleoyl-[acyl-carrier protein] => Cis-hexadec-9-enoyl-[acyl-carrier protein] (n-C16:1) + NAD+ in the cytosol. Enoyl-[acyl-carrier-protein] reductase (NADH) (n-C16:1) (EC 1.3.1.9), encoded by CAQ98172_1.
- H+ + Cis-hexadec-9-enoyl-[acyl-carrier protein] (n-C16:1) + Malonyl-[acyl-carrier protein] => 3-oxo-cis-vacc-11-enoyl-[acyl-carrier protein] + Acyl carrier protein + CO2 in the cytosol. 3-oxoacyl-[acyl-carrier-protein] synthase (n-C18:1) (EC 2.3.1.179), encoded by CAQ97994_1.
- 3-oxo-cis-vacc-11-enoyl-[acyl-carrier protein] + H+ + NADPH => (R)-3-hydroxy-cis-vacc-11-enoyl-[acyl-carrier protein] + NADP+ in the cytosol. 3-oxoacyl-[acyl-carrier-protein] reductase (n-C18:1) (EC 1.1.1.100), encoded by CAQ97992_1 or CAQ99836_1 or CAR01221_1.
- (R)-3-hydroxy-cis-vacc-11-enoyl-[acyl-carrier protein] => H2O + Trans-3-cis-11-vacceoyl-[acyl-carrier protein] in the cytosol. 3-hydroxyacyl-[acyl-carrier-protein] dehydratase (n-C18:1) (EC 4.2.1.61), encoded by CAQ97067_1 or CAQ97859_1.
- H+ + NADH + Trans-3-cis-11-vacceoyl-[acyl-carrier protein] => NAD+ + Cis-octadec-11-enoyl-[acyl-carrier protein] (n-C18:1) in the cytosol. Enoyl-[acyl-carrier-protein] reductase (NADH) (n-C18:1) (EC 1.3.1.9), encoded by CAQ98172_1.
- H+ + NADPH + Trans-3-cis-11-vacceoyl-[acyl-carrier protein] => NADP+ + Cis-octadec-11-enoyl-[acyl-carrier protein] (n-C18:1) in the cytosol. Enoyl-[acyl-carrier-protein] reductase (NADPH) (n-C18:1) (EC 1.3.1.10), encoded by CAQ98172_1.
- Acyl carrier protein + ATP + Hexadecanoate (n-C16:0) => AMP + Palmitoyl-ACP (n-C16:0ACP) + Diphosphate in the cytosol. Acyl-[acyl-carrier-protein] synthetase  (n-C16:0) (EC 6.2.1.20), encoded by CAQ99762_1 or (CAQ97993_1 and CAQ99762_1).
- H2O + Palmitoyl-ACP (n-C16:0ACP) => Acyl carrier protein + H+ + Hexadecanoate (n-C16:0) in the cytosol. Fatty-acyl-ACP hydrolase (EC 3.1.2.14), encoded by CAQ97276_1.
- Acyl carrier protein + ATP + Hexadecenoate (n-C16:1) => AMP + Cis-hexadec-9-enoyl-[acyl-carrier protein] (n-C16:1) + Diphosphate in the cytosol. Acyl-[acyl-carrier-protein] synthetase  (n-C16:1), encoded by CAQ99762_1 or (CAQ97993_1 and CAQ99762_1).
- H2O + Cis-hexadec-9-enoyl-[acyl-carrier protein] (n-C16:1) => Acyl carrier protein + H+ + Hexadecenoate (n-C16:1) in the cytosol. Fatty-acyl-ACP hydrolase (EC 3.1.2.14), encoded by CAQ97276_1.
- Acyl carrier protein + ATP + Octadecenoate (n-C18:1) => AMP + Cis-octadec-11-enoyl-[acyl-carrier protein] (n-C18:1) + Diphosphate in the cytosol. Acyl-[acyl-carrier-protein] synthetase  (n-C18:1), encoded by CAQ99762_1 or (CAQ97993_1 and CAQ99762_1).
- Acyl carrier protein + ATP + Octadecanoate (n-C18:0) => AMP + Octadecanoyl-ACP (n-C18:0ACP) + Diphosphate in the cytosol. Acyl-[acyl-carrier-protein] synthetase  (n-C18:0) (EC 6.2.1.20), encoded by CAQ97993_1 and CAQ99762_1.
- Acyl carrier protein + ATP + Dodecanoate (n-C12:0) => AMP + Dodecanoyl-ACP (n-C12:0ACP) + Diphosphate in the cytosol. Acyl-[acyl-carrier-protein] synthetase  (n-C12:0) (EC 6.2.1.), encoded by CAQ97993_1 and CAQ99762_1.
- Dodecanoyl-ACP (n-C12:0ACP) + H2O => Acyl carrier protein + Dodecanoate (n-C12:0) + H+ in the cytosol. Fatty-acyl-ACP hydrolase (EC 3.1.2.21), encoded by CAQ97276_1.
- Acyl carrier protein + ATP + Decanoate (n-C10:0) => AMP + Decanoyl-ACP (n-C10:0ACP) + Diphosphate in the cytosol. Acyl-[acyl-carrier-protein] synthetase  (n-C10:0) (EC 6.2.1.20), encoded by CAQ97993_1 and CAQ99762_1.
- Decanoyl-ACP (n-C10:0ACP) + H2O => Acyl carrier protein + Decanoate (n-C10:0) + H+ in the cytosol. Fatty-acyl-ACP hydrolase (EC 3.1.2.21), encoded by CAQ97276_1.
- Acyl carrier protein + ATP + Octanoate (n-C8:0) => AMP + Octanoyl-ACP (n-C8:0ACP) + Diphosphate in the cytosol. Acyl-[acyl-carrier-protein] synthetase  (n-C8:0) (EC 6.2.1.), encoded by CAQ97993_1 and CAQ99762_1.
- H2O + Octanoyl-ACP (n-C8:0ACP) => Acyl carrier protein + H+ + Octanoate (n-C8:0) in the cytosol. Fatty-acyl-ACP hydrolase (EC 3.1.2.21), encoded by CAQ97276_1.
- H+ + NADPH + Trans-3-cis-9-palmitoleoyl-[acyl-carrier protein] => Cis-hexadec-9-enoyl-[acyl-carrier protein] (n-C16:1) + NADP+ in the cytosol. Enoyl-[acyl-carrier-protein] reductase (NADPH) (n-C16:1) (EC 1.3.1.10), encoded by CAQ98172_1.
- H2O + Cis-tetradec-7-enoyl-[acyl-carrier protein] (n-C14:1) => Acyl carrier protein + H+ + Tetradecenoate (n-C14:1) in the cytosol. Fatty-acyl-ACP hydrolase (EC 3.1.2.14), encoded by CAQ97276_1.
- H+ + NADPH + Trans-Hexadec-2-enoyl-[acyl-carrier protein] => NADP+ + Palmitoyl-ACP (n-C16:0ACP) in the cytosol. Enoyl-[acyl-carrier-protein] reductase (NADPH) (n-C16:0) (EC 1.3.1.10), encoded by CAQ98172_1.
- H+ + NADPH + Trans-Tetradec-2-enoyl-[acyl-carrier protein] => Myristoyl-ACP (n-C14:0ACP) + NADP+ in the cytosol. Enoyl-[acyl-carrier-protein] reductase (NADPH) (n-C14:0) (EC 2.3.1.86), encoded by CAQ98172_1.
- H+ + NADPH + Trans-Dodec-2-enoyl-[acyl-carrier protein] => Dodecanoyl-ACP (n-C12:0ACP) + NADP+ in the cytosol. Enoyl-[acyl-carrier-protein] reductase (NADPH) (n-C12:0) (EC 2.3.1.86), encoded by CAQ98172_1.
- H+ + NADPH + Trans-Dec-2-enoyl-[acyl-carrier protein] => Decanoyl-ACP (n-C10:0ACP) + NADP+ in the cytosol. Enoyl-[acyl-carrier-protein] reductase (NADPH) (n-C10:0) (EC 2.3.1.86), encoded by CAQ98172_1.
- Trans-Dec-2-enoyl-[acyl-carrier protein] <=> Cis-dec-3-enoyl-[acyl-carrier protein] (n-C10:1) in the cytosol. Trans-2-decenoyl-ACP isomerase, encoded by CAQ97859_1.
- Cis-dec-3-enoyl-[acyl-carrier protein] (n-C10:1) + H+ + Malonyl-[acyl-carrier protein] => 3-oxo-cis-dodec-5-enoyl-[acyl-carrier protein] + Acyl carrier protein + CO2 in the cytosol. 3-oxoacyl-[acyl-carrier-protein] synthase (n-C12:1) (EC 2.3.1.41), encoded by CAQ99242_1.
- 3-oxo-cis-dodec-5-enoyl-[acyl-carrier protein] + H+ + NADPH => (R)-3-hydroxy-cis-dodec-5-enoyl-[acyl-carrier protein] + NADP+ in the cytosol. 3-oxoacyl-[acyl-carrier-protein] reductase (n-C12:1) (EC 1.1.1.100), encoded by CAQ97992_1 or CAQ99836_1 or CAR01221_1.
- (R)-3-hydroxy-cis-dodec-5-enoyl-[acyl-carrier protein] => H2O + Trans-3-cis-5-dodecenoyl-[acyl-carrier protein] in the cytosol. 3-hydroxyacyl-[acyl-carrier-protein] dehydratase (n-C12:1) (EC 4.2.1.61), encoded by CAQ97067_1 or CAQ97859_1.
- H+ + NADH + Trans-3-cis-5-dodecenoyl-[acyl-carrier protein] => Cis-dodec-5-enoyl-[acyl-carrier protein] (n-C12:1) + NAD+ in the cytosol. Enoyl-[acyl-carrier-protein] reductase (NADH) (n-C12:1) (EC 1.3.1.9), encoded by CAQ98172_1.
- Cis-dodec-5-enoyl-[acyl-carrier protein] (n-C12:1) + H+ + Malonyl-[acyl-carrier protein] => 3-oxo-cis-myristol-7-eoyl-[acyl-carrier protein] + Acyl carrier protein + CO2 in the cytosol. 3-oxoacyl-[acyl-carrier-protein] synthase (n-C14:1) (EC 2.3.1.41), encoded by CAQ99242_1.
- 3-oxo-cis-myristol-7-eoyl-[acyl-carrier protein] + H+ + NADPH => (R)-3-hydroxy-cis-myristol-7-eoyl-[acyl-carrier protein] + NADP+ in the cytosol. 3-oxoacyl-[acyl-carrier-protein] reductase (n-C14:1) (EC 1.1.1.100), encoded by CAQ97992_1 or CAQ99836_1 or CAR01221_1.
- (R)-3-hydroxy-cis-myristol-7-eoyl-[acyl-carrier protein] => H2O + Trans-3-cis-7-myristoleoyl-[acyl-carrier protein] in the cytosol. 3-hydroxyacyl-[acyl-carrier-protein] dehydratase (n-C14:1) (EC 4.2.1.61), encoded by CAQ97067_1 or CAQ97859_1.
- H+ + NADH + Trans-3-cis-7-myristoleoyl-[acyl-carrier protein] => NAD+ + Cis-tetradec-7-enoyl-[acyl-carrier protein] (n-C14:1) in the cytosol. Enoyl-[acyl-carrier-protein] reductase (NADH) (n-C14:1) (EC 1.3.1.9), encoded by CAQ98172_1.
- H+ + NADPH + Trans-3-cis-7-myristoleoyl-[acyl-carrier protein] => NADP+ + Cis-tetradec-7-enoyl-[acyl-carrier protein] (n-C14:1) in the cytosol. Enoyl-[acyl-carrier-protein] reductase (NADPH) (n-C14:1) (EC 1.3.1.10), encoded by CAQ98172_1.
- H+ + NADPH + Trans-3-cis-5-dodecenoyl-[acyl-carrier protein] => Cis-dodec-5-enoyl-[acyl-carrier protein] (n-C12:1) + NADP+ in the cytosol. Enoyl-[acyl-carrier-protein] reductase (NADPH) (n-C12:1) (EC 1.3.1.10), encoded by CAQ98172_1.
- H+ + NADPH + Trans-Oct-2-enoyl-[acyl-carrier protein] => NADP+ + Octanoyl-ACP (n-C8:0ACP) in the cytosol. Enoyl-[acyl-carrier-protein] reductase (NADPH) (n-C8:0) (EC 2.3.1.86), encoded by CAQ98172_1.
- H+ + NADPH + Trans-Hex-2-enoyl-[acyl-carrier protein] => Hexanoyl-ACP (n-C6:0ACP) + NADP+ in the cytosol. Enoyl-[acyl-carrier-protein] reductase (NADPH) (n-C6:0) (EC 2.3.1.86), encoded by CAQ98172_1.
- But-2-enoyl-[acyl-carrier protein] + H+ + NADPH => Butyryl-ACP (n-C4:0ACP) + NADP+ in the cytosol. Enoyl-[acyl-carrier-protein] reductase (NADPH) (n-C4:0) (EC 2.3.1.86), encoded by CAQ98172_1.
- 2 D-Alanine + ATP <=> ADP + D-Alanyl-D-alanine + H+ + Phosphate in the cytosol. D-alanine-D-alanine ligase (reversible) (EC 6.3.2.4), encoded by CAQ96981_1 or CAQ97250_1.
- D-Alanyl-D-alanine + ATP + UDP-N-acetylmuramoyl-L-alanyl-D-gamma-glutamyl-meso-2,6-diaminopimelate => ADP + H+ + Phosphate + UDP-N-acetylmuramoyl-L-alanyl-D-glutamyl-meso-2,6-diaminopimeloyl-D-alanyl-D-alanine in the cytosol. UDP-N-acetylmuramoyl-L-alanyl-D-glutamyl-meso-2,6-diaminopimeloyl-D-alanyl-D-alanine synthetase (EC 6.3.2.10), encoded by CAQ96975_1.
- Undecaprenyl phosphate + UDP-N-acetylmuramoyl-L-alanyl-D-glutamyl-meso-2,6-diaminopimeloyl-D-alanyl-D-alanine => Undecaprenyl-diphospho-N-acetylmuramoyl-L-alanyl-D-glutamyl-meso-2,6-diaminopimeloyl-D-alanyl-D-alanine + UMP in the cytosol. Phospho-N-acetylmuramoyl-pentapeptide-transferase (meso-2,6-diaminopimelate) (EC 2.7.8.13), encoded by CAQ96976_1.
- UDP-N-acetyl-D-glucosamine + Undecaprenyl-diphospho-N-acetylmuramoyl-L-alanyl-D-glutamyl-meso-2,6-diaminopimeloyl-D-alanyl-D-alanine => H+ + Undecaprenyl-diphospho-N-acetylmuramoyl-(N-acetylglucosamine)-L-ala-D-glu-meso-2,6-diaminopimeloyl-D-ala-D-ala + UDP in the cytosol. UDP-N-acetylglucosamine-N-acetylmuramyl-(pentapeptide)pyrophosphoryl-undecaprenol N-acetylglucosamine transferase (EC 2.4.1.227), encoded by CAQ96979_1.
- Undecaprenyl-diphospho-N-acetylmuramoyl-(N-acetylglucosamine)-L-ala-D-glu-meso-2,6-diaminopimeloyl-D-ala-D-ala [cytosol] <=> Undecaprenyl-diphospho-N-acetylmuramoyl-(N-acetylglucosamine)-L-ala-D-glu-meso-2,6-diaminopimeloyl-D-ala-D-ala [extracellular space]. PBP substrate translocator, no gene assigned.
- Ethanolamine => Acetaldehyde + Ammonium in the cytosol. Ethanolamine ammonia-lyase (EC 4.3.1.7), encoded by CAQ99337_1 and CAQ99338_1.
- ATP [cytosol] + CoA [cytosol] + Decanoate (n-C10:0) [periplasm] + H+ [periplasm] => AMP [cytosol] + Decanoyl-CoA (n-C10:0CoA) [cytosol] + H+ [cytosol] + Diphosphate [cytosol]. Fatty-acid-CoA ligase (decanoate transport via vectoral Co-A coupling), encoded by CAQ98612_1 or CAQ98728_1.
- Decanoyl-CoA (n-C10:0CoA) + H2O => CoA + Decanoate (n-C10:0) + H+ in the cytosol. Fatty-acid-CoA thioesterase (decanoate) (EC 3.1.2.2), encoded by CAQ97328_1.
- ATP [cytosol] + CoA [cytosol] + Dodecanoate (n-C12:0) [periplasm] + H+ [periplasm] => AMP [cytosol] + Dodecanoyl-CoA (n-C12:0CoA) [cytosol] + H+ [cytosol] + Diphosphate [cytosol]. Fatty-acid-CoA ligase (dodecanoate transport via vectoral Co-A coupling), encoded by CAQ98612_1 or CAQ98728_1.
- Dodecanoyl-CoA (n-C12:0CoA) + H2O => CoA + Dodecanoate (n-C12:0) + H+ in the cytosol. Fatty-acid-CoA thioesterase (dodecanoate) (EC 3.1.2.2), encoded by CAQ97328_1.
- ATP [cytosol] + CoA [cytosol] + H+ [periplasm] + Tetradecanoate (n-C14:0) [periplasm] => AMP [cytosol] + H+ [cytosol] + Diphosphate [cytosol] + Tetradecanoyl-CoA (n-C14:0CoA) [cytosol]. Fatty-acid-CoA ligase (tetradecanoate transport via vectoral Co-A coupling), encoded by CAQ98612_1 or CAQ98728_1.
- H2O + Tetradecanoyl-CoA (n-C14:0CoA) => CoA + H+ + Tetradecanoate (n-C14:0) in the cytosol. Fatty-acid-CoA thioesterase (tetradecanoate) (EC 3.1.2.2), encoded by CAQ97328_1 or CAQ98132_1.
- ATP [cytosol] + CoA [cytosol] + H+ [periplasm] + Tetradecenoate (n-C14:1) [periplasm] => AMP [cytosol] + H+ [cytosol] + Diphosphate [cytosol] + Tetradecenoyl-CoA (n-C14:1CoA) [cytosol]. Fatty-acid-CoA ligase (tetradecenoate transport via vectoral Co-A coupling), encoded by CAQ98612_1 or CAQ98728_1.
- H2O + Tetradecenoyl-CoA (n-C14:1CoA) => CoA + H+ + Tetradecenoate (n-C14:1) in the cytosol. Fatty-acid-CoA thioesterase (tetradecenoate), encoded by CAQ97328_1.
- ATP [cytosol] + CoA [cytosol] + H+ [periplasm] + Hexadecanoate (n-C16:0) [periplasm] => AMP [cytosol] + H+ [cytosol] + Palmitoyl-CoA (n-C16:0CoA) [cytosol] + Diphosphate [cytosol]. Fatty-acid-CoA ligase (hexadecanoate transport via vectoral Co-A coupling), encoded by CAQ98612_1 or CAQ98728_1.
- H2O + Palmitoyl-CoA (n-C16:0CoA) => CoA + H+ + Hexadecanoate (n-C16:0) in the cytosol. Fatty-acid-CoA thioesterase (hexadecanoate) (EC 3.1.2.22), encoded by CAQ97328_1 or CAQ98132_1.
- ATP [cytosol] + CoA [cytosol] + H+ [periplasm] + Hexadecenoate (n-C16:1) [periplasm] => AMP [cytosol] + H+ [cytosol] + Hexadecenoyl-CoA (n-C16:1CoA) [cytosol] + Diphosphate [cytosol]. Fatty-acid-CoA ligase (hexadecenoate transport via vectoral Co-A coupling), encoded by CAQ98612_1 or CAQ98728_1.
- H2O + Hexadecenoyl-CoA (n-C16:1CoA) => CoA + H+ + Hexadecenoate (n-C16:1) in the cytosol. Fatty-acid-CoA thioesterase (hexadecenoate), encoded by CAQ97328_1 or CAQ98132_1.
- ATP [cytosol] + CoA [cytosol] + H+ [periplasm] + Octadecanoate (n-C18:0) [periplasm] => AMP [cytosol] + H+ [cytosol] + Diphosphate [cytosol] + Stearoyl-CoA (n-C18:0CoA) [cytosol]. Fatty-acid-CoA ligase (octadecanoate transport via vectoral Co-A coupling), encoded by CAQ98612_1 or CAQ98728_1.
- H2O + Stearoyl-CoA (n-C18:0CoA) => CoA + H+ + Octadecanoate (n-C18:0) in the cytosol. Fatty-acid-CoA thioesterase (octadecanoate) (EC 3.1.2.2), encoded by CAQ97328_1.
- ATP [cytosol] + CoA [cytosol] + H+ [periplasm] + Octadecenoate (n-C18:1) [periplasm] => AMP [cytosol] + H+ [cytosol] + Octadecenoyl-CoA (n-C18:1CoA) [cytosol] + Diphosphate [cytosol]. Fatty-acid-CoA ligase (octadecenoate transport via vectoral Co-A coupling), encoded by CAQ98612_1 or CAQ98728_1.
- H2O + Octadecenoyl-CoA (n-C18:1CoA) => CoA + H+ + Octadecenoate (n-C18:1) in the cytosol. Fatty-acid-CoA thioesterase (octadecenoate), encoded by CAQ97328_1.
- ATP [cytosol] + CoA [cytosol] + H+ [periplasm] + Hexanoate (n-C6:0) [periplasm] => AMP [cytosol] + H+ [cytosol] + Hexanoyl-CoA (n-C6:0CoA) [cytosol] + Diphosphate [cytosol]. Fatty-acid-CoA ligase (hexanoate transport via vectoral Co-A coupling), encoded by CAQ98612_1 or CAQ98728_1.
- H2O + Hexanoyl-CoA (n-C6:0CoA) => CoA + H+ + Hexanoate (n-C6:0) in the cytosol. Fatty-acid-CoA thioesterase (hexanoate), encoded by CAQ97328_1.
- ATP [cytosol] + CoA [cytosol] + H+ [periplasm] + Octanoate (n-C8:0) [periplasm] => AMP [cytosol] + H+ [cytosol] + Octanoyl-CoA (n-C8:0CoA) [cytosol] + Diphosphate [cytosol]. Fatty-acid-CoA ligase (octanoate transport via vectoral Co-A coupling), encoded by CAQ98612_1 or CAQ98728_1.
- H2O + Octanoyl-CoA (n-C8:0CoA) => CoA + H+ + Octanoate (n-C8:0) in the cytosol. Fatty-acid-CoA thioesterase (octanoate), encoded by CAQ97328_1.
- Acetyl-CoA + D-Glucosamine 1-phosphate => N-Acetyl-D-glucosamine 1-phosphate + CoA + H+ in the cytosol. Glucosamine-1-phosphate N-acetyltransferase (EC 2.3.1.157), encoded by CAQ97234_1 or CAR00708_1.
- N-Acetyl-D-glucosamine 1-phosphate + H+ + UTP => Diphosphate + UDP-N-acetyl-D-glucosamine in the cytosol. UDP-N-acetylglucosamine diphosphorylase (EC 2.7.7.23), encoded by CAQ97234_1 or CAR00708_1.
- UDP-N-acetyl-D-glucosamine + Undecaprenyl phosphate => UMP + Undecaprenyl diphospho N-acetyl-glucosamine in the cytosol. UDP-N-acetylglucosamine:undecaprenylphosphate N-acetylglucosamine -1-phosphate transferase, encoded by CAR00756_1.
- UDP-N-acetyl-D-mannosaminouronate + Undecaprenyl diphospho N-acetyl-glucosamine => H+ + UDP + Undecaprenyl-diphospho-N-acetylglucosamine-N-acetylmannosaminuronate in the cytosol. UDP-N-acetyl-D-mannosaminuronic acid transferase (EC 2.4.1.180), encoded by CAR00767_1.
- DTDP-4-acetamido-4,6-dideoxy-D-galactose + Undecaprenyl-diphospho-N-acetylglucosamine-N-acetylmannosaminuronate => DTDP + H+ + Undecaprenyl-diphospho N-acetylglucosamine-N-acetylmannosaminuronate-N-acetamido-4,6-dideoxy-D-galactose in the cytosol. DTDP-N-4-acetamido-4,6-dideoxy-D-galactose transferase (EC 2.4.1.325), encoded by CAR00765_1 or CAR00766_1.
- UDP-N-acetyl-D-glucosamine <=> UDP-N-acetyl-D-mannosamine in the cytosol. UDP-N-acetylglucosamine 2-epimerase (EC 5.1.3.14), encoded by CAR00758_1.
- H2O + 2 NAD+ + UDP-N-acetyl-D-mannosamine => 3 H+ + 2 NADH + UDP-N-acetyl-D-mannosaminouronate in the cytosol. UDP-N-acetyl-D-mannosamine oxidoreductase (EC 1.1.1.336), encoded by CAR00759_1.
- Phosphoenolpyruvate + UDP-N-acetyl-D-glucosamine => Phosphate + UDP-N-acetyl-3-O-(1-carboxyvinyl)-D-glucosamine in the cytosol. UDP-N-acetylglucosamine 1-carboxyvinyltransferase (EC 2.5.1.7), encoded by CAR00151_1.
- H+ + NADPH + UDP-N-acetyl-3-O-(1-carboxyvinyl)-D-glucosamine => NADP+ + UDP-N-acetylmuramate in the cytosol. UDP-N-acetylenolpyruvoylglucosamine reductase (EC 1.3.1.98), encoded by CAR00950_1.
- L-Alanine + ATP + UDP-N-acetylmuramate => ADP + H+ + Phosphate + UDP-N-acetylmuramoyl-L-alanine in the cytosol. UDP-N-acetylmuramoyl-L-alanine synthetase (EC 6.3.2.8), encoded by CAQ96980_1.
- ATP + D-Glutamate + UDP-N-acetylmuramoyl-L-alanine => ADP + H+ + Phosphate + UDP-N-acetylmuramoyl-L-alanyl-D-glutamate in the cytosol. UDP-N-acetylmuramoyl-L-alanyl-D-glutamate synthetase (EC 6.3.2.9), encoded by CAQ96977_1.
- Meso-2,6-Diaminoheptanedioate + ATP + UDP-N-acetylmuramoyl-L-alanyl-D-glutamate => ADP + H+ + Phosphate + UDP-N-acetylmuramoyl-L-alanyl-D-gamma-glutamyl-meso-2,6-diaminopimelate in the cytosol. UDP-N-acetylmuramoyl-L-alanyl-D-glutamyl-meso-2,6-diaminopimelate synthetase (EC 6.3.2.13), encoded by CAQ96974_1.
- DTTP + D-Glucose 1-phosphate + H+ => DTDPglucose + Diphosphate in the cytosol. Glucose-1-phosphate thymidylyltransferase (EC 2.7.7.24), encoded by CAQ98950_1 or CAR00761_1.
- DTDPglucose => DTDP-4-dehydro-6-deoxy-D-glucose + H2O in the cytosol. DTDPglucose 4,6-dehydratase (EC 4.2.1.46), encoded by CAQ98934_1 or CAQ98949_1 or CAQ99940_1 or CAR00760_1.
- DTDP-4-dehydro-6-deoxy-D-glucose + L-Glutamate => 2-Oxoglutarate + DTDP-4-amino-4,6-dideoxy-D-galactose in the cytosol. DTDP-4-amino-4,6-dideoxy-D-glucose transaminase (EC 2.6.1.59), encoded by CAR00763_1.
- Acetyl-CoA + DTDP-4-amino-4,6-dideoxy-D-galactose => CoA + DTDP-4-acetamido-4,6-dideoxy-D-galactose + H+ in the cytosol. DTDP-4-amino-4,6-dideoxy-D-glucose acetyltransferase (EC 2.3.1.210), encoded by CAR00762_1.
- DTDP-4-dehydro-6-deoxy-D-glucose => DTDP-4-dehydro-6-deoxy-L-mannose in the cytosol. DTDP-4-dehydrorhamnose 3,5-epimerase (EC 5.1.3.13), no gene assigned.
- DTDP-4-dehydro-6-deoxy-L-mannose + H+ + NADPH => DTDP-L-rhamnose + NADP+ in the cytosol. DTDP-4-dehydrorhamnose reductase (EC 1.1.1.133), no gene assigned.
- D-Glucose 1-phosphate + H+ + UTP => Diphosphate + UDPglucose in the cytosol. UTP-glucose-1-phosphate uridylyltransferase (irreversible) (EC 2.7.7.9), encoded by CAQ98115_1 or CAQ98964_1.
- H2O + 2 NAD+ + UDPglucose => 3 H+ + 2 NADH + UDP-D-glucuronate in the cytosol. UDPglucose 6-dehydrogenase (EC 1.1.1.22), encoded by CAQ98956_1.
- D-Fructose 6-phosphate + L-Glutamine => D-Glucosamine 6-phosphate + L-Glutamate in the cytosol. Glutamine-fructose-6-phosphate transaminase (EC 2.6.1.16), encoded by CAR00707_1.
- D-Glucosamine 1-phosphate <=> D-Glucosamine 6-phosphate in the cytosol. Phosphoglucosamine mutase (EC 5.4.2.10), encoded by CAR00138_1.
- D-Glutamate <=> L-Glutamate in the cytosol. Glutamate racemase (EC 5.1.1.3), encoded by CAR00948_1.
- H2O + 1D-myo-Inositol 1-phosphate => Myo-Inositol + Phosphate in the cytosol. Myo-inositol 1-phosphatase (EC 3.1.3.25), encoded by CAQ99424_1.
- H2O + 0.02 Phosphatidylglycerol (Ecoli) => H+ + 0.36 Hexadecanoate (n-C16:0) + 0.07 Hexadecenoate (n-C16:1) + 0.5 Octadecenoate (n-C18:1) + 0.02 Tetradecanoate (n-C14:0) + 0.05 Tetradecenoate (n-C14:1) + 0.02 Acyl-glycerophosphoglycerol (E.coli) in the cytosol. Phospholipase A (phosphatidylglycerol), encoded by CAR00796_1.
- H2O + 0.02 Acyl-glycerophosphoglycerol (E.coli) => Glycerophosphoglycerol + H+ + 0.36 Hexadecanoate (n-C16:0) + 0.07 Hexadecenoate (n-C16:1) + 0.5 Octadecenoate (n-C18:1) + 0.02 Tetradecanoate (n-C14:0) + 0.05 Tetradecenoate (n-C14:1) in the cytosol. Lysophospholipase L (acyl-glycerophosphoglycerol), encoded by CAR00801_1.
- H2O + 0.02 Phosphatidylethanolamine (ecoli) => H+ + 0.36 Hexadecanoate (n-C16:0) + 0.07 Hexadecenoate (n-C16:1) + 0.5 Octadecenoate (n-C18:1) + 0.02 Tetradecanoate (n-C14:0) + 0.05 Tetradecenoate (n-C14:1) + 0.02 Acyl-glycerophosphoethanolamine (E.coli) in the cytosol. Phosphlipase A (phosphatidylethanolamine), encoded by CAR00796_1.
- H2O + 0.02 Acyl-glycerophosphoethanolamine (E.coli) => Sn-Glycero-3-phosphoethanolamine + H+ + 0.36 Hexadecanoate (n-C16:0) + 0.07 Hexadecenoate (n-C16:1) + 0.5 Octadecenoate (n-C18:1) + 0.02 Tetradecanoate (n-C14:0) + 0.05 Tetradecenoate (n-C14:1) in the cytosol. Lysophospholipase L (acyl-glycerophosphoethanolamine), encoded by CAR00801_1.
- H2O + Undecaprenyl diphosphate => H+ + Phosphate + Undecaprenyl phosphate in the cytosol. Undecaprenyl-diphosphatase, encoded by CAQ97745_1 or CAQ98160_1 or CAR00019_1.
- Undecaprenyl phosphate + Uridine 5''-diphospho-{beta}-4-deoxy-4-amino-L-arabinose => Undecaprenyl phosphate-4-amino-4-deoxy-L-arabinose + UDP in the cytosol. Undecaprenyl phosphate 4-amino-4-deoxy L-arabinose synthase, encoded by CAQ97237_1 or CAQ99173_1.
- H2O + Undecaprenyl diphosphate => H+ + Phosphate + Undecaprenyl phosphate in the periplasm. Undecaprenyl-diphosphatase (periplasm), encoded by CAQ97745_1 or CAQ98160_1 or CAR00019_1.
- GDP-D-mannose + H2O => GDP + H+ + D-Mannose in the cytosol. GDP-mannose mannosyl hydrolase, encoded by CAQ98974_1.
- GDP-D-mannose + H2O => GMP + 2 H+ + D-Mannose 1-phosphate in the cytosol. GDP-mannose phyrophosphatase (EC 3.6.1.21), encoded by CAQ99355_1.
- GDP + H+ + D-Mannose 1-phosphate => GDP-D-mannose + Phosphate in the cytosol. Mannose-1-phosphate guanylyltransferase (GDP) (EC 2.7.7.22), encoded by CAQ98952_1 or CAQ98972_1.

Genes: CAQ97067_1, CAQ97859_1, CAQ97992_1, CAQ99836_1, CAR01221_1, CAQ97994_1, CAQ99242_1, CAQ99762_1, CAQ97993_1, CAR00765_1, CAR00766_1, CAR00756_1, CAR00767_1, CAQ96981_1, CAQ97250_1, CAQ98172_1, CAQ99337_1, CAQ99338_1, CAQ97276_1, CAQ97328_1, CAQ98132_1, CAQ98612_1, CAQ98728_1, CAQ97234_1, CAR00708_1, CAQ98950_1, CAR00761_1, CAQ98115_1, CAQ98964_1, CAQ98974_1, CAQ99355_1, CAR00707_1, CAR00948_1, CAR00801_1, CAQ98952_1, CAQ98972_1, CAQ99424_1, CAQ96976_1, CAR00138_1, CAR00796_1, CAR00762_1, CAR00763_1, CAQ98934_1, CAQ98949_1, CAQ99940_1, CAR00760_1, CAQ96974_1, CAR00759_1, CAR00758_1, CAR00151_1, CAQ96979_1, CAQ96977_1, CAQ96980_1, CAR00950_1, CAQ97745_1, CAQ98160_1, CAR00019_1, CAQ98956_1, CAQ96975_1, CAQ97237_1, CAQ99173_1